# 2-Oxocarboxylic acid metabolism - Sulfitobacter albidus
KEGG pathway sual01210
Organism: Sulfitobacter albidus (Prokaryotes > Bacteria > Alphaproteobacteria > Sulfitobacter)
Projected from a reference pathway through KEGG orthologs, so not all of it need apply to this organism.
Class: Pathway map

[Citrate cycle, first carbon oxidation, oxaloacetate => 2-oxoglutarate (module M00010, complete in this genome)]
1. Oxaloacetate + Acetyl-CoA => Citrate. Citrate + CoA <=> Acetyl-CoA + H2O + Oxaloacetate (R00351, EC 2.3.3.1). Catalysed by citrate synthase: KDD17_07925.
2. Citrate => Isocitrate. Citrate <=> cis-Aconitate + H2O (R01325, EC 4.2.1.3). Catalysed by aconitate hydratase 2 / 2-methylisocitrate dehydratase: KDD17_05830. Then: Isocitrate <=> cis-Aconitate + H2O (R01900, EC 4.2.1.3). Catalysed by aconitate hydratase 2 / 2-methylisocitrate dehydratase: KDD17_05830. Alternatively: Citrate <=> Isocitrate (R01324, EC 4.2.1.3). Catalysed by aconitate hydratase 2 / 2-methylisocitrate dehydratase: KDD17_05830.
3. Isocitrate => 2-Oxoglutarate. Isocitrate + NADP+ <=> Oxalosuccinate + NADPH + H+ (R01899, EC 1.1.1.42). Catalysed by isocitrate dehydrogenase: KDD17_07385, KDD17_07390. Then: Oxalosuccinate <=> 2-Oxoglutarate + CO2 (R00268, EC 1.1.1.42). Catalysed by isocitrate dehydrogenase: KDD17_07385, KDD17_07390. Alternatively: Isocitrate + NADP+ <=> 2-Oxoglutarate + CO2 + NADPH + H+ (R00267, EC 1.1.1.42). Catalysed by isocitrate dehydrogenase: KDD17_07385, KDD17_07390.

[Ornithine biosynthesis, glutamate => ornithine (module M00028, complete in this genome)]
1. L-Glutamate => N-Acetyl-L-glutamate. Acetyl-CoA + L-Glutamate <=> CoA + N-Acetyl-L-glutamate (R00259, EC 2.3.1.1). Catalysed by glutamate N-acetyltransferase / amino-acid N-acetyltransferase: argJ (KDD17_15150).
2. N-Acetyl-L-glutamate => N-Acetyl-L-glutamate 5-phosphate. ATP + N-Acetyl-L-glutamate <=> ADP + N-Acetyl-L-glutamate 5-phosphate (R02649, EC 2.7.2.8). Catalysed by acetylglutamate kinase: argB (KDD17_11905).
3. N-Acetyl-L-glutamate 5-phosphate => N-Acetyl-L-glutamate 5-semialdehyde. N-Acetyl-L-glutamate 5-semialdehyde + Orthophosphate + NADP+ <=> N-Acetyl-L-glutamate 5-phosphate + NADPH + H+ (R03443, EC 1.2.1.38). Catalysed by N-acetyl-gamma-glutamyl-phosphate reductase: KDD17_07970.
4. N-Acetyl-L-glutamate 5-semialdehyde => N-Acetylornithine. N-Acetylornithine + 2-Oxoglutarate <=> N-Acetyl-L-glutamate 5-semialdehyde + L-Glutamate (R02283, EC 2.6.1.11). Catalysed by acetylornithine/N-succinyldiaminopimelate aminotransferase: KDD17_02445.
5. N-Acetylornithine => L-Ornithine. N-Acetylornithine + H2O <=> Acetate + L-Ornithine (R00669, EC 3.5.1.16). Catalysed by acetylornithine deacetylase: argE (KDD17_08465). Alternatively: N-Acetylornithine + L-Glutamate <=> L-Ornithine + N-Acetyl-L-glutamate (R02282, EC 2.3.1.35). Catalysed by glutamate N-acetyltransferase / amino-acid N-acetyltransferase: argJ.

[Leucine biosynthesis, 2-oxoisovalerate => 2-oxoisocaproate (module M00432, complete in this genome)]
1. 3-Methyl-2-oxobutanoic acid + Acetyl-CoA => alpha-Isopropylmalate. alpha-Isopropylmalate + CoA <=> Acetyl-CoA + 3-Methyl-2-oxobutanoic acid + H2O (R01213, EC 2.3.3.13). Catalysed by 2-isopropylmalate synthase: KDD17_00610, cimA (KDD17_07760).
2. alpha-Isopropylmalate => (2R,3S)-3-Isopropylmalate. alpha-Isopropylmalate <=> 2-Isopropylmaleate + H2O (R03968, EC 4.2.1.33). Catalysed by 3-isopropylmalate/(R)-2-methylmalate dehydratase large subunit: leuC (KDD17_16130); 3-isopropylmalate/(R)-2-methylmalate dehydratase small subunit: leuD (KDD17_16125), leuD (KDD17_17880). Then: (2R,3S)-3-Isopropylmalate <=> 2-Isopropylmaleate + H2O (R04001, EC 4.2.1.33). Catalysed by 3-isopropylmalate/(R)-2-methylmalate dehydratase large subunit: leuC; 3-isopropylmalate/(R)-2-methylmalate dehydratase small subunit: leuD.
3. (2R,3S)-3-Isopropylmalate => 4-Methyl-2-oxopentanoate. (2R,3S)-3-Isopropylmalate + NAD+ <=> (2S)-2-Isopropyl-3-oxosuccinate + NADH + H+ (R04426, EC 1.1.1.85). Catalysed by 3-isopropylmalate dehydrogenase: KDD17_14085. Then: 4-Methyl-2-oxopentanoate + CO2 <=> (2S)-2-Isopropyl-3-oxosuccinate (R01652). Non-enzymatic.

[Valine/isoleucine biosynthesis, pyruvate => valine / 2-oxobutanoate => isoleucine (module M00019, partly present)]
1. Pyruvate => (S)-2-Acetolactate. (S)-2-Acetolactate + CO2 <=> 2 Pyruvate (R00226, EC 2.2.1.6). Catalysed by acetolactate synthase I/II/III large subunit: KDD17_05790, KDD17_11765; acetolactate synthase I/III small subunit: ilvN (KDD17_05780).
2. (S)-2-Acetolactate <=> 3-Hydroxy-3-methyl-2-oxobutanoic acid (R05071, EC 1.1.1.86). Catalysed by ketol-acid reductoisomerase: ilvC (KDD17_03955).
3. 3-Hydroxy-3-methyl-2-oxobutanoic acid => (R)-2,3-Dihydroxy-3-methylbutanoate. (R)-2,3-Dihydroxy-3-methylbutanoate + NADP+ <=> 3-Hydroxy-3-methyl-2-oxobutanoic acid + NADPH + H+ (R04440, EC 1.1.1.86). Catalysed by ketol-acid reductoisomerase: ilvC.
Alternative to steps 2-3: (S)-2-Acetolactate => (R)-2,3-Dihydroxy-3-methylbutanoate. (R)-2,3-Dihydroxy-3-methylbutanoate + NADP+ <=> (S)-2-Acetolactate + NADPH + H+ (R04439, EC 1.1.1.86). Catalysed by ketol-acid reductoisomerase: ilvC.
4. (R)-2,3-Dihydroxy-3-methylbutanoate => 3-Methyl-2-oxobutanoic acid. Reaction R04441. No gene is listed for this step.
5. 3-Methyl-2-oxobutanoic acid <=> L-Valine. L-Valine + 2-Oxoglutarate <=> 3-Methyl-2-oxobutanoic acid + L-Glutamate (R01214, EC 2.6.1.42). Catalysed by branched-chain amino acid aminotransferase: KDD17_02320, KDD17_14215, KDD17_15705.
6. New starting compound: 2-Oxobutanoate => (S)-2-Aceto-2-hydroxybutanoate. Pyruvate + 2-Oxobutanoate <=> (S)-2-Aceto-2-hydroxybutanoate + CO2 (R08648, EC 2.2.1.6). Catalysed by acetolactate synthase I/II/III large subunit: KDD17_05790, KDD17_11765; acetolactate synthase I/III small subunit: ilvN.
7. (S)-2-Aceto-2-hydroxybutanoate <=> (R)-3-Hydroxy-3-methyl-2-oxopentanoate (R05069, EC 1.1.1.86). Catalysed by ketol-acid reductoisomerase: ilvC.
8. (R)-3-Hydroxy-3-methyl-2-oxopentanoate => (R)-2,3-Dihydroxy-3-methylpentanoate. (R)-2,3-Dihydroxy-3-methylpentanoate + NADP+ <=> (R)-3-Hydroxy-3-methyl-2-oxopentanoate + NADPH + H+ (R05068, EC 1.1.1.86). Catalysed by ketol-acid reductoisomerase: ilvC.
9. (R)-2,3-Dihydroxy-3-methylpentanoate => (S)-3-Methyl-2-oxopentanoic acid. Reaction R05070. No gene is listed for this step.
10. (S)-3-Methyl-2-oxopentanoic acid <=> L-Isoleucine. L-Isoleucine + 2-Oxoglutarate <=> (S)-3-Methyl-2-oxopentanoic acid + L-Glutamate (R02199, EC 2.6.1.42). Catalysed by branched-chain amino acid aminotransferase: KDD17_02320, KDD17_14215, KDD17_15705.

[Isoleucine biosynthesis, pyruvate => 2-oxobutanoate (module M00535, partly present)]
1. Pyruvate => (R)-2-Methylmalate. Reaction R07399. No gene is listed for this step.
2. (R)-2-Methylmalate => 2-Methylmaleate. (R)-2-Methylmalate <=> 2-Methylmaleate + H2O (R03896, EC 4.2.1.35). Catalysed by 3-isopropylmalate/(R)-2-methylmalate dehydratase large subunit: leuC; 3-isopropylmalate/(R)-2-methylmalate dehydratase small subunit: leuD.
3. 2-Methylmaleate => D-erythro-3-Methylmalate. 2-Methylmaleate + H2O <=> D-erythro-3-Methylmalate (R03898, EC 4.2.1.35). Catalysed by 3-isopropylmalate/(R)-2-methylmalate dehydratase large subunit: leuC; 3-isopropylmalate/(R)-2-methylmalate dehydratase small subunit: leuD.
4. D-erythro-3-Methylmalate => 2-Oxobutanoate. 2-Oxobutanoate + CO2 + NADH + H+ <=> D-erythro-3-Methylmalate + NAD+ (R00994, EC 1.1.1.85). Catalysed by 3-isopropylmalate dehydrogenase: KDD17_14085.

[Further reactions]
L-Aspartate => 4-Phospho-L-aspartate. ATP + L-Aspartate <=> ADP + 4-Phospho-L-aspartate (R00480, EC 2.7.2.4). Catalysed by aspartate kinase: KDD17_11790.
4-Phospho-L-aspartate => L-Aspartate 4-semialdehyde. L-Aspartate 4-semialdehyde + Orthophosphate + NADP+ <=> 4-Phospho-L-aspartate + NADPH + H+ (R02291, EC 1.2.1.11). Catalysed by aspartate-semialdehyde dehydrogenase: KDD17_16420.
Links 2-Oxoglutarate + L-Phenylalanine and L-Glutamate + Phenylpyruvate. L-Phenylalanine + 2-Oxoglutarate <=> Phenylpyruvate + L-Glutamate (R00694, EC 2.6.1.1). Catalysed by aspartate aminotransferase: KDD17_03440, KDD17_17065; aspartate aminotransferase: KDD17_13500.
Links 2-Oxoglutarate + L-Tyrosine and L-Glutamate + 3-(4-Hydroxyphenyl)pyruvate. L-Tyrosine + 2-Oxoglutarate <=> 3-(4-Hydroxyphenyl)pyruvate + L-Glutamate (R00734, EC 2.6.1.1). Catalysed by aspartate aminotransferase: KDD17_03440, KDD17_17065; aspartate aminotransferase: KDD17_13500.
2-Oxoglutarate => Succinyl-CoA. 2-Oxoglutarate + CoA + NAD+ <=> Succinyl-CoA + CO2 + NADH + H+ (R08549, EC 1.2.1.105). Catalysed by 2-oxoglutarate dehydrogenase E1 component: KDD17_02085; dihydrolipoyl dehydrogenase: lpdA (KDD17_05380); 2-oxoglutarate dehydrogenase E2 component (dihydrolipoamide succinyltransferase): odhB (KDD17_02080).
2-Oxoadipate => Glutaryl-CoA. 2-Oxoadipate + CoA + NAD+ <=> Glutaryl-CoA + CO2 + NADH + H+ (R01933, EC 1.2.1.-). Catalysed by dihydrolipoyl dehydrogenase: lpdA; 2-oxoglutarate dehydrogenase E2 component (dihydrolipoamide succinyltransferase): odhB.
Pyruvate => Acetyl-CoA. Pyruvate + CoA + NAD+ <=> Acetyl-CoA + CO2 + NADH + H+ (R00209, EC 1.2.1.104). Catalysed by pyruvate dehydrogenase E1 component subunit alpha: pdhA (KDD17_05310); pyruvate dehydrogenase E1 component subunit beta: KDD17_05305; dihydrolipoyl dehydrogenase: lpdA; pyruvate dehydrogenase E2 component (dihydrolipoyllysine-residue acetyltransferase): KDD17_05300.
3-Methyl-2-oxobutanoic acid => 2-Methylpropanoyl-CoA. 3-Methyl-2-oxobutanoic acid + CoA + NAD+ <=> 2-Methylpropanoyl-CoA + CO2 + NADH + H+ (R01210, EC 1.2.1.25). Catalysed by dihydrolipoyl dehydrogenase: lpdA.
2-Oxobutanoate <=> (S)-2-Aminobutanoate. (S)-2-Aminobutanoate + 2-Oxoglutarate <=> 2-Oxobutanoate + L-Glutamate (R10991, EC 2.6.1.42). Catalysed by branched-chain amino acid aminotransferase: KDD17_02320, KDD17_14215, KDD17_15705.
(S)-3-Methyl-2-oxopentanoic acid => (S)-2-Methylbutanoyl-CoA. (S)-3-Methyl-2-oxopentanoic acid + CoA + NAD+ <=> (S)-2-Methylbutanoyl-CoA + CO2 + NADH + H+ (R03171, EC 1.2.1.25). Catalysed by dihydrolipoyl dehydrogenase: lpdA.
Oxaloacetate <=> L-Aspartate. L-Aspartate + 2-Oxoglutarate <=> Oxaloacetate + L-Glutamate (R00355, EC 2.6.1.1). Catalysed by aspartate aminotransferase: KDD17_03440, KDD17_17065; aspartate aminotransferase: KDD17_13500.
alpha-Isopropylmalate => (2R,3S)-3-Isopropylmalate. (2R,3S)-3-Isopropylmalate <=> alpha-Isopropylmalate (R10170, EC 4.2.1.33). Catalysed by 3-isopropylmalate/(R)-2-methylmalate dehydratase large subunit: leuC; 3-isopropylmalate/(R)-2-methylmalate dehydratase small subunit: leuD.
(2R,3S)-3-Isopropylmalate => 4-Methyl-2-oxopentanoate. (2R,3S)-3-Isopropylmalate + NAD+ <=> 4-Methyl-2-oxopentanoate + CO2 + NADH + H+ (R10052, EC 1.1.1.85). Catalysed by 3-isopropylmalate dehydrogenase: KDD17_14085.
4-Methyl-2-oxopentanoate <=> L-Leucine. L-Leucine + 2-Oxoglutarate <=> 4-Methyl-2-oxopentanoate + L-Glutamate (R01090, EC 2.6.1.42). Catalysed by branched-chain amino acid aminotransferase: KDD17_02320, KDD17_14215, KDD17_15705.
4-Methyl-2-oxopentanoate => 3-Methylbutanoyl-CoA. 4-Methyl-2-oxopentanoate + CoA + NAD+ <=> 3-Methylbutanoyl-CoA + CO2 + NADH + H+ (R01651, EC 1.2.1.25). Catalysed by dihydrolipoyl dehydrogenase: lpdA.
2-(2'-Methylthio)ethylmalic acid <=> 3-(2'-Methylthio)ethylmalic acid (R08620, EC 4.2.1.170). Catalysed by 3-isopropylmalate/(R)-2-methylmalate dehydratase large subunit: leuC.
Links 2-Oxo-5-methylthiopentanoic acid and Homomethionine. 2-Oxo-5-methylthiopentanoic acid + L-Amino acid <=> Homomethionine + 2-Oxo acid (R08622, EC 2.6.1.-). Catalysed by branched-chain amino acid aminotransferase: KDD17_02320, KDD17_14215, KDD17_15705.
2-(3'-Methylthio)propylmalic acid <=> 3-(3'-Methylthio)propylmalic acid (R08624, EC 4.2.1.170). Catalysed by 3-isopropylmalate/(R)-2-methylmalate dehydratase large subunit: leuC.
Links 2-Oxo-6-methylthiohexanoic acid and Dihomomethionine. 2-Oxo-6-methylthiohexanoic acid + L-Amino acid <=> Dihomomethionine + 2-Oxo acid (R08626, EC 2.6.1.-). Catalysed by branched-chain amino acid aminotransferase: KDD17_02320, KDD17_14215, KDD17_15705.
2-(4'-Methylthio)butylmalic acid <=> 3-(4'-Methylthio)butylmalic acid (R08628, EC 4.2.1.170). Catalysed by 3-isopropylmalate/(R)-2-methylmalate dehydratase large subunit: leuC.
2-(5'-Methylthio)pentylmalic acid <=> 3-(5'-Methylthio)pentylmalic acid (R08634, EC 4.2.1.170). Catalysed by 3-isopropylmalate/(R)-2-methylmalate dehydratase large subunit: leuC.
2-(6'-Methylthio)hexylmalic acid <=> 3-(6'-Methylthio)hexylmalic acid (R08641, EC 4.2.1.170). Catalysed by 3-isopropylmalate/(R)-2-methylmalate dehydratase large subunit: leuC.
2-(7'-Methylthio)heptylmalic acid <=> 3-(7'-Methylthio)heptylmalic acid (R08645, EC 4.2.1.170). Catalysed by 3-isopropylmalate/(R)-2-methylmalate dehydratase large subunit: leuC.

[Modules complete in this genome]
Ornithine biosynthesis, glutamate => ornithine (M00028)
Citrate cycle, first carbon oxidation, oxaloacetate => 2-oxoglutarate (M00010)
Leucine biosynthesis, 2-oxoisovalerate => 2-oxoisocaproate (M00432)
Pyruvate oxidation, pyruvate => acetyl-CoA (M00307)
